Organism: Escherichia coli DH1
Category: Metabolite Pathway / Metabolic
Propagated by homology from SMP0000841

Summary:
Galactose can be synthesized through two pathways: melibiose degradation involving an alpha galactosidase and lactose degradation involving a beta galactosidase. Melibiose is first transported inside the cell through the melibiose:Li+/Na+/H+ symporter. Once inside the cell, melibiose is degraded through alpha galactosidase into an alpha-D-galactose and a beta-D-glucose. The beta-D-glucose is phosphorylated by a glucokinase to produce a beta-D-glucose-6-phosphate which can spontaneously be turned into a alpha D glucose 6 phosphate. This alpha D-glucose-6-phosphate is metabolized into a glucose -1-phosphate through a phosphoglucomutase-1. The glucose -1-phosphate is transformed into a uridine diphosphate glucose through UTP--glucose-1-phosphate uridylyltransferase. The product, uridine diphosphate glucose, can undergo a reversible reaction in which it can be turned into uridine diphosphategalactose through an UDP-glucose 4-epimerase. Galactose can also be produced by lactose degradation involving a lactose permease to uptake lactose from the environment and a beta-galactosidase to turn lactose into Beta-D-galactose. Beta-D-galactose can also be uptaken from the environment through a galactose proton symporter. Galactose is degraded through the following process: Beta-D-galactose is introduced into the cytoplasm through a galactose proton symporter, or it can be synthesized from an alpha lactose that is introduced into the cytoplasm through a lactose permease. Alpha lactose interacts with water through a beta-galactosidase resulting in a beta-D-glucose and beta-D-galactose. Beta-D-galactose is isomerized into D-galactose. D-Galactose undergoes phosphorylation through a galactokinase, hence producing galactose 1 phosphate. On the other side of the pathway, a gluose-1-phosphate (product of the interaction of alpha-D-glucose 6-phosphate with a phosphoglucomutase resulting in a alpha-D-glucose-1-phosphate, an isomer of Glucose 1-phosphate, or an isomer of Beta-D-glucose 1-phosphate) interacts with UTP and a hydrogen ion in order to produce a uridine diphosphate glucose. This is followed by the interaction of galactose-1-phosphate with an established amount of uridine diphosphate glucose through a galactose-1-phosphate uridylyltransferase, which in turn output a glucose-1-phosphate and a uridine diphosphate galactose. The glucose -1-phosphate is transformed into a uridine diphosphate glucose through UTP--glucose-1-phosphate uridylyltransferase. The product, uridine diphosphate glucose, can undergo a reversible reaction in which it can be turned into uridine diphosphategalactose through an UDP-glucose 4-epimerase, and so the cycle can keep going as long as more lactose or galactose is imported into the cell

References:
PMID 2457575, PMID 2411636, PMID 2960675

Pathway: Galactose Metabolism (SMP0403773)